# Metabolic pathways - Nothoprocta perdicaria (Chilean tinamou) (part 13 of 13)
KEGG pathway npd01100
Organism: Nothoprocta perdicaria (Chilean tinamou) (Eukaryotes > Animals > Birds > Palaeognathae)
Genes are placed on KEGG's reference pathway by orthology. The organism may not use every step.

## Further reactions
- Sialyl-3-paragloboside <=> IV3NeuAc,III3Fuc-nLc4Cer. GDP-L-fucose + Sialyl-3-paragloboside <=> GDP + IV3NeuAc,III3Fuc-nLc4Cer (R06075, EC 2.4.1.65, 2.4.1.-). Catalysed by galactoside 3(4)-fucosyltransferase 3: 112949093, 112949106; galactoside alpha-1,3-fucosyltransferase 4: FUT4; galactoside alpha-1,3-fucosyltransferase 7: FUT7 (112956114).
- Fuc-Lc4Cer <=> Lc4Cer. GDP-L-fucose + Lc4Cer <=> GDP + Fuc-Lc4Cer (R06155, EC 2.4.1.65). Catalysed by galactoside 3(4)-fucosyltransferase 3: 112949093, 112949106.
- Type IA glycolipid <=> ALeb glycolipid. GDP-L-fucose + Type IA glycolipid <=> GDP + ALeb glycolipid (R06162, EC 2.4.1.65). Catalysed by galactoside 3(4)-fucosyltransferase 3: 112949093, 112949106.
- L-Allothreonine <=> Glycine. L-Allothreonine <=> Glycine + Acetaldehyde (R06171, EC 4.1.2.48). Catalysed by threonine aldolase: 112945313.
- 20-HETE <=> Arachidonate. Arachidonate + [Reduced NADPH---hemoprotein reductase] + Oxygen <=> 20-HETE + [Oxidized NADPH---hemoprotein reductase] + H2O (R07041, EC 1.14.14.80). Catalysed by long-chain fatty acid omega-monooxygenase: 112957265.
- 11H-14,15-EETA <=> 15(S)-HPETE. 15(S)-HPETE <=> 11H-14,15-EETA (R07043, EC 1.14.14.1). Catalysed by cytochrome P450 family 2 subfamily C: 112950986, 112956875; cytochrome P450 family 2 subfamily J: 112942289, 112948473, 112948476, 112948493.
- 15(S)-HPETE <=> (15S)-15-Hydroxy-5,8,11-cis-13-trans-eicosatetraenoate. 2 Glutathione + 15(S)-HPETE <=> Glutathione disulfide + (15S)-15-Hydroxy-5,8,11-cis-13-trans-eicosatetraenoate + H2O (R07035, EC 1.11.1.12). Catalysed by phospholipid-hydroperoxide glutathione peroxidase: GPX4.
- 15(S)-HPETE <=> 15H-11,12-EETA (R07042, EC 1.14.14.1). Catalysed by cytochrome P450 family 2 subfamily C: 112950986, 112956875; cytochrome P450 family 2 subfamily J: 112942289, 112948473, 112948476, 112948493.
- 15H-11,12-EETA <=> 11,12,15-THETA. 15H-11,12-EETA + H2O <=> 11,12,15-THETA (R07044, EC 1.14.14.1). Catalysed by cytochrome P450 family 2 subfamily J: 112942289, 112948473, 112948476, 112948493.
- 11H-14,15-EETA <=> 11,14,15-THETA. 11H-14,15-EETA + H2O <=> 11,14,15-THETA (R07045, EC 1.14.14.1). Catalysed by cytochrome P450 family 2 subfamily J: 112942289, 112948473, 112948476, 112948493.
- 19(S)-HETE <=> Arachidonate. Arachidonate + [Reduced NADPH---hemoprotein reductase] + Oxygen <=> 19(S)-HETE + [Oxidized NADPH---hemoprotein reductase] + H2O (R07046, EC 1.14.14.1, 1.14.14.80). Catalysed by cytochrome P450 family 2 subfamily J: 112942289, 112948473, 112948476, 112948493; long-chain fatty acid omega-monooxygenase: 112957265.
- 9(10)-EpOME <=> Linoleate. Linoleate + Oxygen + NADPH + H+ <=> 9(10)-EpOME + NADP+ + H2O (R07055, EC 1.14.14.1). Catalysed by cytochrome P450 family 2 subfamily C: 112950986, 112956875; cytochrome P450 family 2 subfamily J: 112942289, 112948473, 112948476, 112948493; cytochrome P450 family 3 subfamily A: 112959868.
- 12(13)-EpOME <=> Linoleate. Linoleate + Oxygen + NADPH + H+ <=> 12(13)-EpOME + NADP+ + H2O (R07056, EC 1.14.14.1). Catalysed by cytochrome P450 family 2 subfamily C: 112950986, 112956875; cytochrome P450 family 2 subfamily J: 112942289, 112948473, 112948476, 112948493; cytochrome P450 family 3 subfamily A: 112959868.
- 1-(1-Alkenyl)-sn-glycero-3-phosphoethanolamine <=> O-1-Alk-1-enyl-2-acyl-sn-glycero-3-phosphoethanolamine. O-1-Alk-1-enyl-2-acyl-sn-glycero-3-phosphoethanolamine + H2O <=> 1-(1-Alkenyl)-sn-glycero-3-phosphoethanolamine + Carboxylate (R07379, EC 3.1.1.4). Catalysed by secretory phospholipase A2: 112945586, PLA2G1B, PLA2G3, PLA2G12B, PLA2G10, PLA2G12A, 112959552, 112959645; phospholipase B1, membrane-associated: PLB1; cytosolic phospholipase A2: 112942456, 112942457, 112942458, 112942459, 112942468, 112942469, PLA2G4F, 112942489, 112942493, 112942494, PLA2G4A; calcium-independent phospholipase A2: PLA2G6.
- 1-(1-Alkenyl)-sn-glycero-3-phosphoethanolamine <=> 1-(1-Alkenyl)-sn-glycerol. 1-(1-Alkenyl)-sn-glycero-3-phosphoethanolamine + H2O <=> 1-(1-Alkenyl)-sn-glycerol + Ethanolamine phosphate (R07380, EC 3.1.4.-). Catalysed by ectonucleotide pyrophosphatase/phosphodiesterase family member 6: ENPP6 (112942608).
- 1-(1-Alkenyl)-sn-glycero-3-phosphoethanolamine <=> 1-(1-Alkenyl)-sn-glycero-3-phosphate. 1-(1-Alkenyl)-sn-glycero-3-phosphoethanolamine + H2O <=> 1-(1-Alkenyl)-sn-glycero-3-phosphate + Ethanolamine (R07388, EC 3.1.4.39). Catalysed by ectonucleotide pyrophosphatase/phosphodiesterase family member 2: ENPP2 (112948503); lysophospholipase D: GDPD1 (112954582).
- 4-Fluoromuconolactone <=> 2-Maleylacetate. 4-Fluoromuconolactone + H2O <=> 2-Maleylacetate + Hydrofluoric acid (R08121, EC 3.1.1.45). Catalysed by carboxymethylenebutenolidase: 112955283, CMBL.
- 9-cis-Retinol <=> 9-cis-Retinal. 9-cis-Retinol + NAD+ <=> 9-cis-Retinal + NADH + H+ (R08382, EC 1.1.1.315). Catalysed by 11-cis-retinol dehydrogenase / 3alpha-hydroxysteroid dehydrogenase: RDH5.
- 9-cis-Retinal <=> 9-cis-Retinoic acid. 9-cis-Retinal + Oxygen + H2O <=> 9-cis-Retinoic acid + Hydrogen peroxide (R08384, EC 1.2.3.1). Catalysed by aldehyde oxidase: 112955066, 112955438.
- 9-cis-Retinal <=> 9-cis-Retinoic acid. 9-cis-Retinal + NAD+ + H2O <=> 9-cis-Retinoic acid + NADH + H+ (R08385, EC 1.2.1.36). Catalysed by retinal dehydrogenase: ALDH1A1, ALDH1A3, ALDH1A2.
- 9-cis-Retinol <=> 9-cis-Retinal. 9-cis-Retinol + NADP+ <=> 9-cis-Retinal + NADPH + H+ (R08383, EC 1.1.1.-). Catalysed by retinol dehydrogenase 12: 112946384.
- Allopregnanolone <=> 5alpha-Pregnane-3alpha,17alpha-diol-20-one. Allopregnanolone + [Reduced NADPH---hemoprotein reductase] + Oxygen <=> 5alpha-Pregnane-3alpha,17alpha-diol-20-one + [Oxidized NADPH---hemoprotein reductase] + H2O (R13213, EC 1.14.14.19). Catalysed by steroid 17alpha-monooxygenase / 17alpha-hydroxyprogesterone deacetylase: 112957074.
- N-Acetyl-D-galactosamine <=> N-Acetyl-alpha-D-galactosamine 1-phosphate. N-Acetyl-D-galactosamine + ATP <=> N-Acetyl-alpha-D-galactosamine 1-phosphate + ADP (R08967, EC 2.7.1.157). Catalysed by N-acetylgalactosamine kinase: GALK2 (112952810).
- Links Long-chain acyl-CoA and CoA. Long-chain acyl-CoA + H2O <=> Long-chain fatty acid + CoA (R09450, EC 3.1.2.2). Catalysed by acyl-coenzyme A thioesterase 1/2/4: 112942462, 112942463, 112942482, 112942490; acyl-coenzyme A thioesterase 7: ACOT7.
- FADH2 <=> FAD. FAD + NADPH + H+ <=> FADH2 + NADP+ (R09520, EC 1.5.1.30). Catalysed by biliverdin reductase / flavin reductase: BLVRB.
- Phosphatidylinositol-3,4,5-trisphosphate <=> 1-Phosphatidyl-1D-myo-inositol 3,4-bisphosphate. Phosphatidylinositol-3,4,5-trisphosphate + H2O <=> 1-Phosphatidyl-1D-myo-inositol 3,4-bisphosphate + Orthophosphate (R09827, EC 3.1.3.36, 3.1.3.86). Catalysed by inositol polyphosphate 5-phosphatase INPP5B/F: OCRL, INPP5B; phosphatidylinositol-3,4,5-trisphosphate 5-phosphatase 1: INPP5D (112949227); phosphatidylinositol-3,4,5-trisphosphate 5-phosphatase 2: 112960397; inositol polyphosphate 5-phosphatase INPP5E: INPP5E; synaptojanin: SYNJ2, SYNJ1.
- Leukotriene C4 <=> Leukotriene D4. Leukotriene C4 + H2O <=> Leukotriene D4 + L-Glutamate (R09875, EC 3.4.19.14). Catalysed by gamma-glutamyltranspeptidase / glutathione hydrolase / leukotriene-C4 hydrolase: GGT5, GGT1.
- 2,3-Epoxymenaquinone <=> Menaquinone. 2,3-Epoxymenaquinone + Dithiothreitol <=> Menaquinone + Oxidized dithiothreitol + H2O (R09992, EC 1.17.4.4). Catalysed by vitamin-K-epoxide reductase (warfarin-sensitive): VKORC1L1.
- Linamarin <=> Acetone cyanohydrin. Linamarin + H2O <=> Acetone cyanohydrin + beta-D-Glucose (R10040, EC 3.2.1.21). Catalysed by beta-glucosidase: 112950837; beta-glucosidase: 112945833.
- N-Acetylaspartylglutamylglutamate <=> N-Acetylaspartylglutamate. N-Acetylaspartylglutamylglutamate + H2O <=> N-Acetylaspartylglutamate + L-Glutamate (R10688, EC 3.4.17.21). Catalysed by glutamate carboxypeptidase II (folate hydrolase 1): 112949989.
- N-Acetylaspartylglutamate <=> N-Acetyl-L-aspartate. ATP + N-Acetyl-L-aspartate + L-Glutamate <=> ADP + Orthophosphate + N-Acetylaspartylglutamate (R10678, EC 6.3.2.41). Catalysed by beta-citrylglutamate/N-acetylaspartylglutamate synthase: RIMKLB.
- N-Acetylaspartylglutamate <=> N-Acetyl-L-aspartate. N-Acetylaspartylglutamate + H2O <=> N-Acetyl-L-aspartate + L-Glutamate (R10687, EC 3.4.17.21). Catalysed by glutamate carboxypeptidase II (folate hydrolase 1): 112949989.
- Very-long-chain (3R)-3-hydroxyacyl-CoA <=> Very-long-chain 3-oxoacyl-CoA. Very-long-chain (3R)-3-hydroxyacyl-CoA + NADP+ <=> Very-long-chain 3-oxoacyl-CoA + NADPH + H+ (R10826, EC 1.1.1.330). Catalysed by 17beta-estradiol 17-dehydrogenase / very-long-chain 3-oxoacyl-CoA reductase: HSD17B12.
- Very-long-chain (3R)-3-hydroxyacyl-CoA <=> Very-long-chain trans-2,3-dehydroacyl-CoA. Very-long-chain (3R)-3-hydroxyacyl-CoA <=> Very-long-chain trans-2,3-dehydroacyl-CoA + H2O (R10827, EC 4.2.1.134). Catalysed by very-long-chain (3R)-3-hydroxyacyl-CoA dehydratase: HACD1 (112947343), HACD3 (112948261), HACD4 (112951313), HACD2 (112960128).
- 1-Phosphatidyl-1D-myo-inositol 3,5-bisphosphate <=> 1-Phosphatidyl-1D-myo-inositol 5-phosphate. 1-Phosphatidyl-1D-myo-inositol 3,5-bisphosphate + H2O <=> 1-Phosphatidyl-1D-myo-inositol 5-phosphate + Orthophosphate (R10928, EC 3.1.3.95). Catalysed by myotubularin: MTM1; myotubularin-related protein 1/2: MTMR1 (112946956), MTMR2 (112958994); myotubularin-related protein 3/4: MTMR3 (112947971), MTMR4 (112956696); myotubularin-related protein 6/7/8: MTMR7 (112942659), MTMR8 (112946974), MTMR6 (112956297); myotubularin-related protein 14: MTMR14 (112958726).
- 1-Phosphatidyl-1D-myo-inositol 5-phosphate <=> 1-Phosphatidyl-D-myo-inositol 4,5-bisphosphate. ATP + 1-Phosphatidyl-1D-myo-inositol 5-phosphate <=> ADP + 1-Phosphatidyl-D-myo-inositol 4,5-bisphosphate (R05803, EC 2.7.1.149). Catalysed by 1-phosphatidylinositol-5-phosphate 4-kinase: PIP4K2A (112947348), PIP4K2B (112960169).
- (S)-2-Aminobutanoate <=> 2-Oxobutanoate. (S)-2-Aminobutanoate + 2-Oxoglutarate <=> 2-Oxobutanoate + L-Glutamate (R10991, EC 2.6.1.42). Catalysed by branched-chain amino acid aminotransferase: BCAT1.
- (S)-2-Aminobutanoate <=> 2-Oxobutanoate. L-Alanine + 2-Oxobutanoate <=> Pyruvate + (S)-2-Aminobutanoate (R10992, EC 2.6.1.44). Catalysed by alanine-glyoxylate transaminase / (R)-3-amino-2-methylpropionate-pyruvate transaminase: AGXT2.
- (S)-2-Aminobutanoate <=> gamma-L-Glutamyl-L-2-aminobutyrate. ATP + L-Glutamate + (S)-2-Aminobutanoate <=> ADP + Orthophosphate + gamma-L-Glutamyl-L-2-aminobutyrate (R10993, EC 6.3.2.2). Catalysed by glutamate---cysteine ligase catalytic subunit: GCLC; glutamate---cysteine ligase regulatory subunit: GCLM.
- gamma-L-Glutamyl-L-2-aminobutyrate <=> Ophthalmate. ATP + gamma-L-Glutamyl-L-2-aminobutyrate + Glycine <=> ADP + Orthophosphate + Ophthalmate (R10994, EC 6.3.2.3). Catalysed by glutathione synthase: GSS.
- 1-Phosphatidyl-1D-myo-inositol 3,5-bisphosphate <=> 1-Phosphatidyl-1D-myo-inositol 3-phosphate. 1-Phosphatidyl-1D-myo-inositol 3,5-bisphosphate + H2O <=> 1-Phosphatidyl-1D-myo-inositol 3-phosphate + Orthophosphate (R12124, EC 3.1.3.-). Catalysed by phosphatidylinositol 3,5-bisphosphate 5-phosphatase: FIG4 (112951316).
- Polyprenol <=> Dolichol. Dolichol + NADP+ <=> Polyprenol + NADPH + H+ (R12299, EC 1.3.1.94). Catalysed by 3-oxo-5-alpha-steroid 4-dehydrogenase 3 / polyprenol reductase: SRD5A3.
- Dolichol <=> Dolichyl phosphate. CTP + Dolichol <=> CDP + Dolichyl phosphate (R01018, EC 2.7.1.108). Catalysed by dolichol kinase: DOLK (112956087).
- Dolichol <=> Dolichal. Dolichol + NADP+ <=> Dolichal + NADPH + H+ (R13403, EC 1.1.1.441). Catalysed by polyprenol dehydrogenase [NAD(P)H]: DHRSX (112944033).
- Dolichal <=> ditrans,polycis-Polyprenal. Dolichal + NADP+ <=> ditrans,polycis-Polyprenal + NADPH + H+ (R13444, EC 1.3.1.94). Catalysed by 3-oxo-5-alpha-steroid 4-dehydrogenase 3 / polyprenol reductase: SRD5A3.
- C22972 <=> C22966 + Hexadecanoic acid. C22972 + H2O <=> C22966 + Hexadecanoic acid (R12687, EC 3.-.-.-). Catalysed by GPI inositol-deacylase: PGAP1.
- C22966 <=> C22967. C22966 + H2O <=> C22967 + Unsaturated fatty acid (R13395, EC 3.1.1.-). Catalysed by post-GPI attachment to proteins factor 3: PGAP3.
- Daidzin <=> Daidzein. Daidzin + H2O <=> Daidzein + beta-D-Glucose (R13051, EC 3.2.1.21). Catalysed by beta-glucosidase: 112950837; beta-glucosidase: 112945833.
- Type II A antigen <=> III3,IV2Fuca,IV3GalNAca-nLc4-Cer. Type II A antigen + GDP-L-fucose <=> III3,IV2Fuca,IV3GalNAca-nLc4-Cer + GDP (R13173, EC 2.4.1.65). Catalysed by galactoside 3(4)-fucosyltransferase 3: 112949093, 112949106.
- 5alpha-Pregnane-3,20-dione <=> 5alpha-Pregnan-17alpha-ol-3,20-dione. 5alpha-Pregnane-3,20-dione + [Reduced NADPH---hemoprotein reductase] + Oxygen <=> 5alpha-Pregnan-17alpha-ol-3,20-dione + [Oxidized NADPH---hemoprotein reductase] + H2O (R13212, EC 1.14.14.19). Catalysed by steroid 17alpha-monooxygenase / 17alpha-hydroxyprogesterone deacetylase: 112957074.
- (GlcN)1 (Man)3 (EtN)2 (P)2 (protein)1 (Ino-P)1 <=> (GalNAc)1 (GlcN)1 (Man)3 (EtN)2 (P)2 (protein)1 (Ino-P)1. UDP-N-acetyl-D-galactosamine + G13046 <=> UDP + G13350 (R13390). Catalysed by post-GPI attachment to proteins factor 4: PGAP4 (112953964).
- Polyprenol <=> ditrans,polycis-Polyprenal. Polyprenol + NAD+ <=> ditrans,polycis-Polyprenal + NADH + H+ (R13402, EC 1.1.1.441). Catalysed by polyprenol dehydrogenase [NAD(P)H]: DHRSX.
- 21-Deoxycortisol <=> 11beta-Hydroxyandrost-4-ene-3,17-dione. 21-Deoxycortisol + [Reduced NADPH---hemoprotein reductase] + Oxygen <=> 11beta-Hydroxyandrost-4-ene-3,17-dione + Acetate + [Oxidized NADPH---hemoprotein reductase] + H2O (R13460, EC 1.14.14.32). Catalysed by steroid 17alpha-monooxygenase / 17alpha-hydroxyprogesterone deacetylase: 112957074.
- Acyl-[acyl-carrier protein] + Malonyl-[acyl-carrier protein] <=> 3-Oxoacyl-[acyl-carrier protein] + CO2 + Acyl-carrier protein (R02768, EC 2.3.1.179). Catalysed by 3-oxoacyl-[acyl-carrier-protein] synthase II: OXSM.

## Other genes on the map
- 112949866: cytochrome b-c1 complex subunit Rieske, mitochondrial [K00411; EC 7.1.1.8]
- CYTB (62676488): cytochrome b [K00412]
- 112959867: ubiquinol-cytochrome c reductase core subunit 2 [K00415]
- 112959473: ubiquinol-cytochrome c reductase subunit 6 [K00416]
- 112956496: ubiquinol-cytochrome c reductase subunit 7 [K00417]
- 112953141: ubiquinol-cytochrome c reductase subunit 8 [K00418]
- 112947980: ubiquinol-cytochrome c reductase subunit 9 [K00419]
- SCD5 (112948953): stearoyl-CoA desaturase 5 [K00507; EC 1.14.19.1]
- SCD (112957218): acyl-CoA desaturase [K00507; EC 1.14.19.1]
- B3GAT1 (112947263): galactosylgalactosylxylosylprotein 3-beta-glucuronosyltransferase 1 isoform X1 [K00735; EC 2.4.1.135]
- 112951787: galactosylgalactosylxylosylprotein 3-beta-glucuronosyltransferase 1-like isoform X1 [K00735; EC 2.4.1.135]
- ST6GAL2 (112943323): beta-galactoside alpha-2,6-sialyltransferase 2 [K00779; EC 2.4.3.1]
- ATP4A (112957892): potassium-transporting ATPase alpha chain 1 [K01542; EC 7.2.2.19]
- ATP4B (112953183): potassium-transporting ATPase subunit beta [K01543; EC 7.2.2.19]
- ATP12A (112946322): potassium-transporting ATPase alpha chain 2 [K01544; EC 7.2.2.19]
- GLCE (112948346): D-glucuronyl C5-epimerase isoform X1 [K01793; EC 5.1.3.17]
- ATP8 (62676496): ATP synthase F0 subunit 8 [K02125]
- ATP6 (62676468): ATP synthase F0 subunit 6 [K02126]
- ATP5PB (112944658): F-type H+-transporting ATPase subunit b [K02127]
- ATP5MC2 (112953601): F-type H+-transporting ATPase subunit c [K02128]
- ATP5MC3 (112958229): F-type H+-transporting ATPase subunit c [K02128]
- ATP5MC1 (112960216): F-type H+-transporting ATPase subunit c [K02128]
- ATP5ME (112956433): F-type H+-transporting ATPase subunit e [K02129]
- ATP5MF (112959856): F-type H+-transporting ATPase subunit f [K02130]
- ATP5PF (112942680): F-type H+-transporting ATPase subunit 6 [K02131]
- ATP5F1A (112947396): F-type H+-transporting ATPase subunit alpha [K02132]
- ATP5F1B (112954125): ATP synthase subunit beta, mitochondrial [K02133; EC 7.1.2.2]
- ATP5F1D (112946876): F-type H+-transporting ATPase subunit delta [K02134]
- ATP5F1E (112949791): F-type H+-transporting ATPase subunit epsilon [K02135]
- ATP5F1C (112958557): F-type H+-transporting ATPase subunit gamma [K02136]
- ATP5PO (112948166): F-type H+-transporting ATPase subunit O [K02137]
- ATP5PD (112953690): F-type H+-transporting ATPase subunit d [K02138]
- ATP5MG (112948115): F-type H+-transporting ATPase subunit g [K02140]
- ATP6V1H (112956572): V-type proton ATPase subunit H [K02144]
- 112955229: V-type proton ATPase catalytic subunit A-like [K02145; EC 7.1.2.2]
- ATP6V1A (112960086): V-type proton ATPase catalytic subunit A [K02145; EC 7.1.2.2]
- ATP6V0D1 (112943304): V-type H+-transporting ATPase subunit d [K02146]
- ATP6V0D2 (112960322): V-type H+-transporting ATPase subunit d [K02146]
- 112950390: V-type proton ATPase subunit B, brain isoform [K02147]
- ATP6V1B1 (112955541): V-type proton ATPase subunit B, kidney isoform [K02147]
- ATP6V1C2 (112945478): V-type proton ATPase subunit C 2 [K02148]
- ATP6V1C1 (112957836): V-type proton ATPase subunit C 1 [K02148]
- ATP6V1D (112946390): V-type proton ATPase subunit D [K02149]
- ATP6V1E1 (112958318): V-type proton ATPase subunit E 1 [K02150]
- ATP6V1G3 (112951247): V-type proton ATPase subunit G 3 [K02152]
- ATP6V1G1 (112955959): V-type proton ATPase subunit G 1 [K02152]
- ATP6V0E1 (112954504): V-type H+-transporting ATPase subunit e [K02153]
- 112957199: V-type H+-transporting ATPase subunit e [K02153]
- ATP6V0A2 (112945867): V-type proton ATPase 116 kDa subunit a [K02154]
- ATP6V0A1 (112951848): V-type proton ATPase 116 kDa subunit a isoform X1 [K02154]
- TCIRG1 (112954064): V-type proton ATPase 116 kDa subunit a [K02154]
- ATP6V0A4 (112954179): V-type proton ATPase 116 kDa subunit a [K02154]
- ATP6V0C (112950420): V-type H+-transporting ATPase 16kDa proteolipid subunit [K02155]
- COX1 (62676485): cytochrome c oxidase subunit I [K02256; EC 7.1.1.9]
- 112953785: cytochrome c oxidase assembly protein COX11, mitochondrial [K02258]
- 112956907: cytochrome c oxidase copper chaperone [K02260]
- COX2 (62676487): cytochrome c oxidase subunit II [K02261]
- COX3 (62676469): cytochrome c oxidase subunit III [K02262]
- 112949865: cytochrome c oxidase subunit 4 [K02263]
- 112958688: cytochrome c oxidase subunit 5a [K02264]
- 112945775: cytochrome c oxidase subunit 6a [K02266]
- 112959281: cytochrome c oxidase subunit 6b [K02267]
- 112956530: cytochrome c oxidase subunit 6c [K02268]
- 112947064: cytochrome c oxidase subunit 7b [K02271]
- 112945620: cytochrome c oxidase subunit 7c [K02272]
- GNPDA2 (112942571): glucosamine-6-phosphate isomerase 2 [K02564; EC 3.5.99.6]
- GNPDA1 (112952537): glucosamine-6-phosphate isomerase 1 [K02564; EC 3.5.99.6]
- NDST1 (112954415): bifunctional heparan sulfate N-deacetylase/N-sulfotransferase 1 [K02576; EC 3.5.1.-, 2.8.2.8]
- NDST2 (112951775): bifunctional heparan sulfate N-deacetylase/N-sulfotransferase 2 [K02577; EC 3.5.1.-, 2.8.2.8]
- 112943437: bifunctional heparan sulfate N-deacetylase/N-sulfotransferase 3 [K02578; EC 3.5.1.-, 2.8.2.8]
- 112943438: bifunctional heparan sulfate N-deacetylase/N-sulfotransferase 4 [K02579; EC 3.5.1.-, 2.8.2.8]
- SLC33A1 (112952538): acetyl-coenzyme A transporter 1 [K03372; EC 2.3.1.-]
- ATP6V0B (112943479): V-type H+-transporting ATPase 21kDa proteolipid subunit [K03661]
- ATP6AP1 (112957913): V-type H+-transporting ATPase S1 subunit [K03662]
- ST3GAL6 (112944432): type 2 lactosamine alpha-2,3-sialyltransferase [K03792; EC 2.4.3.6]
- NDUFS4 (112946635): NADH dehydrogenase (ubiquinone) Fe-S protein 4 [K03937]
- NDUFS5 (112950739): NADH dehydrogenase (ubiquinone) Fe-S protein 5 [K03938]
- NDUFS6 (112952700): NADH dehydrogenase (ubiquinone) Fe-S protein 6 [K03939]
- NDUFV3 (112944675): NADH dehydrogenase (ubiquinone) flavoprotein 3 [K03944]
- NDUFA1 (112947088): NADH dehydrogenase (ubiquinone) 1 alpha subcomplex subunit 1 [K03945]
- NDUFA2 (112944347): NADH dehydrogenase (ubiquinone) 1 alpha subcomplex subunit 2 [K03946]
- COXFA4 (112944745): NADH dehydrogenase (ubiquinone) 1 alpha subcomplex subunit 4 [K03948]
- COXFA4L2 (112954136): NADH dehydrogenase (ubiquinone) 1 alpha subcomplex subunit 4 [K03948]
- NDUFA5 (112957927): NADH dehydrogenase (ubiquinone) 1 alpha subcomplex subunit 5 [K03949]
- NDUFA7 (112943943): NADH dehydrogenase (ubiquinone) 1 alpha subcomplex subunit 7 [K03951]
- NDUFA8 (112955990): NADH dehydrogenase (ubiquinone) 1 alpha subcomplex subunit 8 [K03952]
- NDUFA9 (112953184): NADH dehydrogenase (ubiquinone) 1 alpha subcomplex subunit 9 [K03953]
- NDUFA10 (112942728): NADH dehydrogenase (ubiquinone) 1 alpha subcomplex subunit 10 [K03954]
- NDUFA11 (112943947): NADH dehydrogenase (ubiquinone) 1 alpha subcomplex subunit 11 [K03956]
- NDUFB1 (112953583): NADH dehydrogenase (ubiquinone) 1 beta subcomplex subunit 1 [K03957]
- NDUFB2 (112945647): NADH dehydrogenase (ubiquinone) 1 beta subcomplex subunit 2 [K03958]
- NDUFB3 (112956319): NADH dehydrogenase (ubiquinone) 1 beta subcomplex subunit 3 [K03959]
- NDUFB4 (112956877): NADH dehydrogenase (ubiquinone) 1 beta subcomplex subunit 4 [K03960]
- NDUFB5 (112952475): NADH dehydrogenase (ubiquinone) 1 beta subcomplex subunit 5 [K03961]
- NDUFB6 (112959961): NADH dehydrogenase (ubiquinone) 1 beta subcomplex subunit 6 [K03962]
- NDUFB8 (112956798): NADH dehydrogenase (ubiquinone) 1 beta subcomplex subunit 8 [K03964]
- NDUFB9 (112951341): NADH dehydrogenase (ubiquinone) 1 beta subcomplex subunit 9 [K03965]
- NDUFB10 (112959914): NADH dehydrogenase (ubiquinone) 1 beta subcomplex subunit 10 [K03966]
- 112943368: NADH dehydrogenase (ubiquinone) 1 subunit C2 [K03968]
- PIGK (112957340): GPI-anchor transamidase subunit K [K05290]
- PIGS (112954677): GPI-anchor transamidase subunit S [K05291]
- PIGT (112949599): GPI-anchor transamidase subunit T [K05292]
- PIGU (112945696): GPI-anchor transamidase subunit U [K05293]
- 112942426: cytochrome c [K08738]
- 112958233: cytochrome c, somatic-like [K08738]
- B4GALNT3 (112958331): beta-1,4-N-acetylgalactosaminyltransferase 3 [K09656; EC 2.4.1.244]
- B4GALNT4 (112948021): N-acetyl-beta-glucosaminyl-glycoprotein 4-beta-N-acetylgalactosaminyltransferase 1 [K09657; EC 2.4.1.244]
- CHST8 (112945035): carbohydrate sulfotransferase 8 [K09672; EC 2.8.2.-]
- CHST9 (112949055): carbohydrate sulfotransferase 9 [K09673; EC 2.8.2.-]
- CHST10 (112944260): carbohydrate 3-sulfotransferase 10 [K09674; EC 2.8.2.-]
- B3GAT2 (112957603): galactosylgalactosylxylosylprotein 3-beta-glucuronosyltransferase 2 [K10157; EC 2.4.1.135]
- FADS1 (112948005): fatty acid desaturase 1 isoform X1 [K10224; EC 1.14.19.44]
- 112948043: fatty acid desaturase 1-like [K10224; EC 1.14.19.44]
- 112948044: LOW QUALITY PROTEIN: fatty acid desaturase 1-like [K10224; EC 1.14.19.44]
- NDUFA12 (112944144): NADH dehydrogenase (ubiquinone) 1 alpha subcomplex subunit 12 [K11352]
- NDUFA13 (112946846): NADH dehydrogenase (ubiquinone) 1 alpha subcomplex subunit 13 [K11353]
- PDHX (112943498): dihydrolipoamide dehydrogenase-binding protein of pyruvate dehydrogenase complex [K13997]
- PFKFB2 (112944640): 6-phosphofructo-2-kinase/fructose-2, 6-bisphosphatase 2 isoform X1 [K19029; EC 2.7.1.105, 3.1.3.46]
- 112953076: 6-phosphofructo-2-kinase/fructose-2, 6-bisphosphatase 4 isoform X1 [K19030; EC 2.7.1.105, 3.1.3.46]

## Modules complete in this genome
- Steroid hormone biosynthesis, cholesterol => pregnenolone => progesterone (M00107)
- C19/C18-Steroid hormone biosynthesis, pregnenolone => androstenedione => estrone (M00110)
- Serine biosynthesis, glycerate-3P => serine (M00020)
- GABA (gamma-Aminobutyrate) shunt (M00027)
- Thyroid hormone biosynthesis, tyrosine => triiodothyronine/thyroxine (M00043)
- C10-C20 isoprenoid biosynthesis, non-plant eukaryotes (M00367)
- Urea cycle (M00029)
- Methionine degradation (M00035)
- Ubiquinone biosynthesis, eukaryotes, 4-hydroxybenzoate + polyprenyl-PP => ubiquinone (M00128)
- Ascorbate biosynthesis, animals, glucose-1P => ascorbate (M00129)
- Pyrimidine degradation, uracil => beta-alanine, thymine => 3-aminoisobutanoate (M00046)
- Adenine ribonucleotide biosynthesis, IMP => ADP,ATP (M00049)
- Guanine ribonucleotide biosynthesis, IMP => GDP,GTP (M00050)
- Pyrimidine ribonucleotide biosynthesis, UMP => UDP/UTP,CDP/CTP (M00052)
- Inositol phosphate metabolism, PI=> PIP2 => Ins(1,4,5)P3 => Ins(1,3,4,5)P4 (M00130)
- Inositol phosphate metabolism, Ins(1,3,4,5)P4 => Ins(1,3,4)P3 => myo-inositol (M00131)
- Inositol phosphate metabolism, Ins(1,3,4)P3 => phytate (M00132)
- Polyamine biosynthesis, arginine => ornithine => putrescine (M00134)
- Lysine degradation, lysine => saccharopine => acetoacetyl-CoA (M00032)
- Deoxyribonucleotide biosynthesis, ADP/GDP/CDP/UDP => dATP/dGTP/dCTP/dUTP (M00053)
- beta-Oxidation, acyl-CoA synthesis (M00086)
- GABA biosynthesis, eukaryotes, putrescine => GABA (M00135)
- GPI-anchor biosynthesis, core oligosaccharide (M00065)
- Lactosylceramide biosynthesis (M00066)
- C1-unit interconversion, eukaryotes (M00141)
- NADH:ubiquinone oxidoreductase, mitochondria (M00142)
- Glycosaminoglycan biosynthesis, chondroitin sulfate backbone (M00058)
- Glycosaminoglycan biosynthesis, heparan sulfate backbone (M00059)
- Melatonin biosynthesis, animals, tryptophan => serotonin => melatonin (M00037)
- Tryptophan metabolism, tryptophan => kynurenine => 2-aminomuconate (M00038)
- Catecholamine biosynthesis, tyrosine => dopamine => noradrenaline => adrenaline (M00042)
- Tyrosine degradation, tyrosine => homogentisate (M00044)
- Histidine degradation, histidine => N-formiminoglutamate => glutamate (M00045)
- Creatine pathway (M00047)
- NADH dehydrogenase (ubiquinone) Fe-S protein/flavoprotein complex, mitochondria (M00143)
- Succinate dehydrogenase (ubiquinone) (M00148)
- Citrate cycle, first carbon oxidation, oxaloacetate => 2-oxoglutarate (M00010)
- Citrate cycle, second carbon oxidation, 2-oxoglutarate => oxaloacetate (M00011)
- Glycolysis, core module involving three-carbon compounds (M00002)
- Gluconeogenesis, oxaloacetate => fructose-6P (M00003)
- Pentose phosphate pathway (Pentose phosphate cycle) (M00004)
- PRPP biosynthesis, ribose-5P => PRPP (M00005)
- Pentose phosphate pathway, oxidative phase, glucose-6P => ribulose-5P (M00006)
- Glycolysis (Embden-Meyerhof pathway), glucose => pyruvate (M00001)
- Glutathione biosynthesis, glutamate => glutathione (M00118)
- Fatty acid elongation in endoplasmic reticulum (M00415)
- Pentose phosphate pathway, non-oxidative phase, fructose-6P => ribose-5P (M00007)
- Citrate cycle (TCA cycle, Krebs cycle) (M00009)
- Cholecalciferol biosynthesis (M00103)
- Glucuronate pathway (uronate pathway) (M00014)
- Proline biosynthesis, glutamate => proline (M00015)
- Coenzyme A biosynthesis, pantothenate => CoA (M00120)
- C5 isoprenoid biosynthesis, mevalonate pathway (M00095)
- Acylglycerol degradation (M00098)
- Sphingosine biosynthesis (M00099)
- Sphingosine degradation (M00100)
- Propanoyl-CoA metabolism, propanoyl-CoA => succinyl-CoA (M00741)
- UDP-Glc biosynthesis, Glc => UDP-Glc (M00549)
- Betaine biosynthesis, choline => betaine (M00555)
- Glycine cleavage system (M00621)
- Galactose degradation, Leloir pathway, galactose => alpha-D-glucose-1P (M00632)
- UDP-Gal biosynthesis, Gal => UDP-Gal (M00554)
- Sulfoglycolipids biosynthesis, ceramide/1-alkyl-2-acylglycerol => sulfatide/seminolipid (M00067)
- Glycosphingolipid biosynthesis, globo-series, LacCer => Gb4Cer (M00068)
- Glycosphingolipid biosynthesis, ganglio series, LacCer => GT3 (M00069)
- Glycosphingolipid biosynthesis, lacto-series, LacCer => Lc4Cer (M00070)
- Glycosphingolipid biosynthesis, neolacto-series, LacCer => nLc4Cer (M00071)
- N-glycosylation by oligosaccharyltransferase (M00072)
- N-glycan biosynthesis, complex type (M00075)
- Dermatan sulfate degradation (M00076)
- Chondroitin sulfate degradation (M00077)
- F-type ATPase, eukaryotes (M00158)
- Heparan sulfate degradation (M00078)
- Keratan sulfate degradation (M00079)
- Fatty acid biosynthesis, initiation (M00082)
- Fatty acid biosynthesis, elongation (M00083)
- Pyruvate oxidation, pyruvate => acetyl-CoA (M00307)
- Fatty acid elongation in mitochondria (M00085)
- beta-Oxidation (M00087)
- Triacylglycerol biosynthesis (M00089)
- Phosphatidylcholine (PC) biosynthesis, choline => PC (M00090)
- Phosphatidylcholine (PC) biosynthesis, PE => PC (M00091)
- Phosphatidylethanolamine (PE) biosynthesis, ethanolamine => PE (M00092)
- Ceramide biosynthesis (M00094)
- beta-Oxidation, peroxisome, VLCFA (M00861)
- Heme biosynthesis, animals and fungi, glycine => heme (M00868)
- Tetrahydrobiopterin biosynthesis, GTP => BH4 (M00842)
- Arginine biosynthesis, ornithine => arginine (M00844)
- Glycogen degradation, glycogen => glucose-6P (M00855)
- Glycogen biosynthesis, glucose-1P => glycogen/starch (M00854)
- Molybdenum cofactor biosynthesis, GTP => molybdenum cofactor (M00880)
- UDP-GlcNAc biosynthesis, eukaryotes, Fru-6P => UDP-GlcNAc (M00892)
- beta-Oxidation, peroxisome, tri/dihydroxycholestanoyl-CoA => choloyl/chenodeoxycholoyl-CoA (M00862)
- Pyrimidine deoxyribonucleotide biosynthesis, UDP => dTTP (M00938)
- Proline degradation, proline => glutamate (M00970)
- Proline metabolism (M00972)
- Guanine ribonucleotide degradation, GMP => Urate (M00959)
- CMP-Neu5Ac/Neu5Gc biosynthesis, animals, UDP-GlcNAc => CMP-Neu5Ac => CMP-Neu5Gc (M00955)
- Betaine metabolism, animals, betaine => glycine (M00974)
- Adenine ribonucleotide degradation, AMP => Urate (M00958)
- GDP-L-Fuc biosynthesis, GDP-Man => GDP-L-Fuc (M01016)
- C19-Steroid hormone biosynthesis (androgen backdoor pathway), pregnenolone => androsterone => dihydrotestosterone (M00977)
- GPI-anchor remodeling (M00983)
- UDP-GlcNAc biosynthesis, GlcNAc => UDP-GlcNAc (M01003)
- GDP-Man biosynthesis, Man => GDP-Man (M01015)
- GDP-L-Fuc biosynthesis, L-Fuc => GDP-L-Fuc (M01001)
- GDP-Man biosynthesis, Fru-6P => GDP-Man (M01000)
- C19-Steroid hormone biosynthesis, pregnenolone => testosterone => dihydrotestosterone (M00976)

## Related pathways
- Glycolysis / Gluconeogenesis; Citrate cycle (TCA cycle); Pentose phosphate pathway; Pentose and glucuronate interconversions; Fructose and mannose metabolism; Galactose metabolism; Ascorbate and aldarate metabolism; Fatty acid biosynthesis; Fatty acid elongation; Fatty acid degradation; Steroid biosynthesis; Primary bile acid biosynthesis; Ubiquinone and other terpenoid-quinone biosynthesis; Steroid hormone biosynthesis; Oxidative phosphorylation; Arginine biosynthesis; Purine metabolism; Caffeine metabolism; Pyrimidine metabolism; Alanine, aspartate and glutamate metabolism; Glycine, serine and threonine metabolism; Cysteine and methionine metabolism; Valine, leucine and isoleucine degradation; Valine, leucine and isoleucine biosynthesis; Lysine degradation; Arginine and proline metabolism; Histidine metabolism; Tyrosine metabolism; Phenylalanine metabolism; Tryptophan metabolism; Phenylalanine, tyrosine and tryptophan biosynthesis; beta-Alanine metabolism; Taurine and hypotaurine metabolism; Phosphonate and phosphinate metabolism; Selenocompound metabolism; D-Amino acid metabolism; Glutathione metabolism; Starch and sucrose metabolism; N-Glycan biosynthesis; Other glycan degradation; Mucin type O-glycan biosynthesis; Various types of N-glycan biosynthesis; Other types of O-glycan biosynthesis; Mannose type O-glycan biosynthesis; Amino sugar and nucleotide sugar metabolism; Neomycin, kanamycin and gentamicin biosynthesis; Glycosaminoglycan degradation; Glycosaminoglycan biosynthesis - chondroitin sulfate / dermatan sulfate; Glycosaminoglycan biosynthesis - keratan sulfate; Glycosaminoglycan biosynthesis - heparan sulfate / heparin; Glycerolipid metabolism; Inositol phosphate metabolism; Glycosylphosphatidylinositol (GPI)-anchor biosynthesis; Glycerophospholipid metabolism; Ether lipid metabolism; Arachidonic acid metabolism; Linoleic acid metabolism; alpha-Linolenic acid metabolism; Sphingolipid metabolism; Glycosphingolipid biosynthesis - lacto and neolacto series; Glycosphingolipid biosynthesis - globo and isoglobo series; Glycosphingolipid biosynthesis - ganglio series; Pyruvate metabolism; Glyoxylate and dicarboxylate metabolism; Propanoate metabolism; Butanoate metabolism; One carbon pool by folate; Thiamine metabolism; Riboflavin metabolism; Vitamin B6 metabolism; Nicotinate and nicotinamide metabolism; Pantothenate and CoA biosynthesis; Biotin metabolism; Lipoic acid metabolism; Folate biosynthesis; Retinol metabolism; Porphyrin metabolism; Terpenoid backbone biosynthesis; Nitrogen metabolism; Sulfur metabolism; Metabolism of xenobiotics by cytochrome P450; Drug metabolism - cytochrome P450; Drug metabolism - other enzymes; Biosynthesis of unsaturated fatty acids
